One subsystem of AGORA2 Helicobacter pylori Hp H 19, a genome-scale metabolic model of Helicobacter pylori Hp H 19, version 2.01: 4 reactions and 3 genes.
Reactions are grouped by the subsystem they have in other AGORA2 strains.

reaction | equation | compartment | EC | gene rule | PMID
Dimethylallyltranstransferase | Dimethylallyl diphosphate + Isopentenyl diphosphate → Geranyl diphosphate + Diphosphate | cytoplasm | 2.5.1.1 | AYS47_RS05970 and unknown genes | -
Geranyltranstransferase | Geranyl diphosphate + Isopentenyl diphosphate → Farnesyl diphosphate + Diphosphate | cytoplasm | 2.5.1.10 | (AYS47_RS05970 and unknown genes or AYS47_RS05970 | -
Farnesyltranstransferase (Trans, Trans, Cis-Geranylgeranyl Diphosphate-Generating) | Farnesyl diphosphate + Isopentenyl diphosphate → Diphosphate + trans,trans,cis-Geranylgeranyl diphosphate | cytoplasm | 2.5.1.- | AYS47_RS06885 | -
Squalene epoxidase (nad[c]) | H+ + NADH + O2 + squalene → (S)-2,3-epoxysqualene + H2O + NAD+ | cytoplasm | - | WP_000494622.1 | -

Genes: AYS47_RS05970, AYS47_RS06885, WP_000494622.1

Subsystem: Cholesterol metabolism